One subsystem of AGORA2 Streptococcus mutans TCI 294, a genome-scale metabolic model of Streptococcus mutans TCI 294, version 2.01: 32 reactions and 54 genes.

1. 6-phospho-beta-glucosidase, EC 3.2.1.86
   Water + Salicin 6-phosphate → 2-(Hydroxymethyl)phenol + D-Glucose 6-phosphate  (cytosol)
   Genes: KCE_RS0104390 or WP_002266490.1 or WP_019321317.1 or KCE_RS0104980 or WP_019321232.1 or KCE_RS0107155

2. alpha-D-Glucose 6-phosphate ketol-isomerase, EC 5.3.1.9
   D-Glucose 6-phosphate ⇌ beta-D-glucose 6-phosphate  (cytosol)
   Genes: WP_019321163.1 or KCE_RS0101360

3. beta-D-Glucose 6-phosphate ketol-isomerase, EC 5.3.1.9
   beta-D-glucose 6-phosphate ⇌ D-Fructose 6-phosphate  (cytosol)
   Genes: KCE_RS0101360 or WP_019321163.1

4. Phosphofructokinase, EC 2.7.1.11
   ATP + D-Fructose 6-phosphate → ADP + D-Fructose 1,6-bisphosphate + proton  (cytosol)
   Genes: KCE_RS0105375

5. Fructose-Bisphosphate Aldolase, EC 4.1.2.13
   D-Fructose 1,6-bisphosphate ⇌ Dihydroxyacetone phosphate + Glyceraldehyde 3-phosphate  (cytosol)
   Genes: KCE_RS0100435

6. Triose-Phosphate Isomerase, EC 5.3.1.1
   Dihydroxyacetone phosphate ⇌ Glyceraldehyde 3-phosphate  (cytosol)
   Genes: KCE_RS0103220

7. glyceraldehyde-3-phosphate dehydrogenase (NADP+) irreversible
   Glyceraldehyde 3-phosphate + Water + Nicotinamide adenine dinucleotide phosphate → 3-Phospho-D-glycerate + 2 proton + Nicotinamide adenine dinucleotide phosphate - reduced  (cytosol)
   Genes: KCE_RS0103070

8. Phosphoglycerate Kinase, EC 2.7.2.3
   3-Phospho-D-glycerate + ATP ⇌ 3-Phospho-D-glyceroyl phosphate + ADP  (cytosol)
   Genes: KCE_RS0101625 or WP_002262488.1

9. Glyceraldehyde-3-Phosphate Dehydrogenase, EC 1.2.1.12, 1.2.1.59
   Glyceraldehyde 3-phosphate + Nicotinamide adenine dinucleotide + hydrogenphosphate ⇌ 3-Phospho-D-glyceroyl phosphate + proton + Nicotinamide adenine dinucleotide - reduced  (cytosol)
   Genes: KCE_RS0101620

10. D-Glyceraldehyde-3-phosphate:NADP+ oxidoreductase(phosphorylating), EC 1.2.1.13, 1.2.1.59
   Glyceraldehyde 3-phosphate + Nicotinamide adenine dinucleotide phosphate + hydrogenphosphate ⇌ 3-Phospho-D-glyceroyl phosphate + proton + Nicotinamide adenine dinucleotide phosphate - reduced  (cytosol)
   Genes: KCE_RS0109495

11. Phosphoglycerate Mutase, EC 5.4.2.1, 5.4.2.11, 5.4.2.12
   D-Glycerate 2-phosphate ⇌ 3-Phospho-D-glycerate  (cytosol)
   Genes: WP_014677986.1 or WP_002263410.1 or KCE_RS0102685 or WP_002266085.1

12. Fructose-Bisphosphatase, EC 3.1.3.11
   D-Fructose 1,6-bisphosphate + Water → D-Fructose 6-phosphate + hydrogenphosphate  (cytosol)
   Genes: KCE_RS0106625

13. Glucose-6-Phosphate Isomerase, EC 5.3.1.9
   D-Glucose 6-phosphate ⇌ D-Fructose 6-phosphate  (cytosol)
   Genes: KCE_RS0101360 or WP_019321163.1

14. Phosphoglucomutase, EC 5.4.2.2, 5.4.2.5, 5.4.2.8
   D-Glucose 1-phosphate ⇌ D-Glucose 6-phosphate  (cytosol)
   Genes: KCE_RS0104860 or I6L88_RS04035 [WP_002264266.1]

15. Salicin 6 phosphate glucohydrolase, EC 3.2.1.86
   Water + Salicin 6-phosphate → 2-(Hydroxymethyl)phenol + beta-D-glucose 6-phosphate  (cytosol)
   Genes: (KCE_RS0104980 or WP_019321317.1 or KCE_RS0104390 or WP_002266490.1 or KCE_RS0107155 or WP_019321232.1) or (WP_002266490.1 or KCE_RS0104390 or KCE_RS0104980 or WP_019321317.1 or WP_019321232.1 or KCE_RS0107155)

16. Arbutin 6-phosphate glucohydrolase, EC 3.2.1.86
   Arbutin 6-phosphate + Water → D-Glucose 6-phosphate + Hydroquinone  (cytosol)
   Genes: WP_019321317.1 or KCE_RS0104980 or WP_002266490.1 or KCE_RS0104390 or KCE_RS0107155 or WP_019321232.1

17. Arbutin 6-phosphate glucohydrolase, EC 3.2.1.86
   Arbutin 6-phosphate + Water → beta-D-glucose 6-phosphate + Hydroquinone  (cytosol)
   Genes: (KCE_RS0104390 or WP_002266490.1 or WP_019321317.1 or KCE_RS0104980 or WP_019321232.1 or KCE_RS0107155) or (WP_002266490.1 or KCE_RS0104390 or KCE_RS0104980 or WP_019321317.1 or WP_019321232.1 or KCE_RS0107155)

18. Acetyl Coenzyme A Synthetase, EC 6.2.1.1
   Acetate + ATP + Coenzyme A → Acetyl-CoA + AMP + Diphosphate  (cytosol)

19. pyruvate dehydrogenase (dihydrolipoamide) reversible, EC 2.3.1.12
   S-Acetyldihydrolipoamide + Coenzyme A ⇌ Acetyl-CoA + dihydrolipoamide  (cytosol)
   Genes: KCE_RS0106315 or KCE_RS0100515

20. pyruvate dehydrogenase (dihydrolipoamide dehydrogenase), EC 1.8.1.4
   dihydrolipoamide + Nicotinamide adenine dinucleotide → proton + lipoamide + Nicotinamide adenine dinucleotide - reduced  (cytosol)
   Genes: KCE_RS0106330 or KCE_RS0100520

21. alcohol dehydrogenase (ethanol), EC 1.1.1.1, 1.1.1.71
   Ethanol + Nicotinamide adenine dinucleotide ⇌ Acetaldehyde + proton + Nicotinamide adenine dinucleotide - reduced  (cytosol)
   Genes: (KCE_RS0100595 or KCE_RS0108350) or (KCE_RS0100595 or KCE_RS0108350)

22. 6-phospho-beta-glucosidase, EC 3.2.1.86
   6-Phospho-beta-D-glucosyl-(1,4)-D-glucose + Water → D-Glucose 6-phosphate + D-glucose  (cytosol)
   Genes: (WP_019321317.1 or KCE_RS0104980 or KCE_RS0104390 or WP_002266490.1 or KCE_RS0107155 or WP_019321232.1) or (KCE_RS0104390 or WP_002266490.1 or WP_019321317.1 or KCE_RS0104980 or WP_019321232.1 or KCE_RS0107155)

23. aldose 1-epimerase (glucose), reversible, EC 5.1.3.3
   beta D-glucose ⇌ D-glucose  (cytosol)
   Genes: I6L88_RS00900 [WP_002263678.1] or WP_002293747.1 or KCE_RS0107960

24. Hexokinase (D-Glucose:ATP), EC 2.7.1.1, 2.7.1.2
   ATP + D-glucose → ADP + D-Glucose 6-phosphate + proton  (cytosol)
   Genes: WP_002262061.1 or KCE_RS0102450

25. Enolase, EC 4.2.1.11
   D-Glycerate 2-phosphate ⇌ Water + Phosphoenolpyruvate  (cytosol)
   Genes: WP_002289746.1 or KCE_RS0105630

26. Pyruvate Kinase, EC 2.7.1.40
   ADP + proton + Phosphoenolpyruvate → ATP + Pyruvate  (cytosol)
   Genes: pyk [WP_002262161.1] or KCE_RS0105370

27. L-Lactate Dehydrogenase, EC 1.1.1.27
   L-lactate + Nicotinamide adenine dinucleotide ⇌ proton + Nicotinamide adenine dinucleotide - reduced + Pyruvate  (cytosol)
   Genes: (KCE_RS0105035 or I6L88_RS03870 [WP_002262228.1]) or (KCE_RS0105035 or I6L88_RS03870 [WP_002262228.1])

28. fructose-1-phosphate kinase, EC 2.7.1.56
   ATP + D-Fructose 1-phosphate → ADP + D-Fructose 1,6-bisphosphate + proton  (cytosol)
   Genes: ((KCE_RS0106665 or KCE_RS0100445 or WP_002262465.1) and (KCE_RS0100445 or WP_019321127.1 or pfkB [WP_002262019.1] or KCE_RS0103920)) or (KCE_RS0103990 or WP_019319660.1)

29. glucose-1-phosphate adenylyltransferase, EC 2.7.7.27
   ATP + D-Glucose 1-phosphate + proton → ADP alpha-D-glucoside(2-) + Diphosphate  (cytosol)
   Genes: KCE_RS0106870 and (I6L88_RS02030 [WP_002262950.1] or KCE_RS0106875)

30. ATPD-glucose 6-phosphotransferase, EC 2.7.1.1
   ATP + beta D-glucose → ADP + beta-D-glucose 6-phosphate + proton  (cytosol)
   Genes: WP_002262061.1 or KCE_RS0102450

31. Phosphoenolpyruvate Carboxykinase (GTP), EC 4.1.1.32
   GTP + Oxaloacetate → Carbon dioxide + GDP + Phosphoenolpyruvate  (cytosol)
   Genes: WP_002264265.1 or KCE_RS0104850

32. Phosphofructokinase, EC 2.7.1.11
   ATP + D-Tagatose 6-phosphate → ADP + proton + D-Tagatose 1,6-biphosphate  (cytosol)
   Genes: ((KCE_RS0103920 or pfkB [WP_002262019.1] or WP_019321127.1 or KCE_RS0100445) and (KCE_RS0106665 or KCE_RS0100445 or WP_002262465.1)) or KCE_RS0105375 or WP_002263586.1 or (KCE_RS0103990 or WP_019319660.1)

Subsystem: Glycolysis/gluconeogenesis